HalomonasModelFBC (EnuhBlaise/Halomonas-elongata-Genome-Scale-Model): Butanoate metabolism
Organism: Halomonas
4 reactions and 3 genes.
The model file names no subsystems; reactions are grouped by the subsystem or pathway that their identifiers have in BiGG, VMH, KEGG or MetaCyc, so a group may be only a fragment of its pathway.

1. R R  butanediol dehydrogenase (BTDD_RR), EC 1.1.1.4
   Nicotinamide adenine dinucleotide + R R 2 3 Butanediol <=> H+ + Nicotinamide adenine dinucleotide - reduced + R Acetoin  (cytosol)
   Genes: fig_2745_489_peg_3878

2. Acetoin dehydrogenase (ACTD), EC 1.1.1.303
   Nicotinamide adenine dinucleotide + R Acetoin => H+ + Nicotinamide adenine dinucleotide - reduced + Diacetyl  (cytosol)
   Genes: fig_2745_489_peg_2146

3. Acetoin dehydrogenase (ACTDa)
   Nicotinamide adenine dinucleotide phosphate + R Acetoin => H+ + Nicotinamide adenine dinucleotide phosphate - reduced + Diacetyl  (cytosol)
   Genes: fig_2745_489_peg_2146

4. HCO3 equilibration reaction (HCO3E), EC 4.2.1.1
   CO2 + H2O <=> H+ + Bicarbonate  (cytosol)
   Genes: fig_2745_489_peg_2014 (can also be spontaneous)